Pentose phosphate pathway in an organism or community that the file does not name
Subsystem of gimme_rna_output (diCenzo-GC/Tn-Core), a genome-scale metabolic model of an organism or community that the file does not name. It holds 10 reactions and 19 genes.
The model file names no subsystems; reactions are grouped by the subsystem or pathway that their identifiers have in BiGG, VMH, KEGG or MetaCyc, so a group may be only a fragment of its pathway.

1. beta-D-Glucose-6-phosphate:NADP+ 1-oxoreductase, EC 1.1.1.49
   NADP + beta-D-Glucose 6-phosphate ⇌ H+ + NADPH + 6-phospho-D-glucono-1-5-lactone  (cytosol)
   Genes: smc03070
   Note: PROTEIN_ASSOCIATION:zwf;KEGG_RID:R02736;PROTEIN_CLASS:1.1.1.49

2. 6-Phospho-D-glucono-1,5-lactone lactonohydrolase, EC 3.1.1.31
   H2O + 6-phospho-D-glucono-1-5-lactone → H+ + 6-Phospho-D-gluconate  (cytosol)
   Genes: smc03069
   Note: PROTEIN_ASSOCIATION:pgl;KEGG_RID:R02035;PROTEIN_CLASS:3.1.1.31

3. 6-Phospho-D-gluconate hydro-lyase, EC 4.2.1.12
   6-Phospho-D-gluconate → H2O + 2-Keto-3-deoxy-6-phosphogluconate  (cytosol)
   Genes: smc03068 or sma0235
   Note: PROTEIN_ASSOCIATION:(edd or sma0235);KEGG_RID:R02036;PROTEIN_CLASS:4.2.1.12

4. 2-dehydro-3-deoxy-D-gluconate-6-phosphate, EC 4.1.2.-, 4.1.2.14
   2-Keto-3-deoxy-6-phosphogluconate ⇌ Glyceraldehyde3-phosphate + Pyruvate  (cytosol)
   Genes: smc02043 or smc03153
   Note: PROTEIN_ASSOCIATION:(eda1 or eda2);KEGG_RID:R05605;PROTEIN_CLASS:4.1.2.14

5. Sedoheptulose-7-phosphate:D-glyceraldehyde-3-phosphate, EC 2.2.1.1
   Glyceraldehyde3-phosphate + Sedoheptulose7-phosphate ⇌ D-Xylulose5-phosphate + ribose-5-phosphate  (cytosol)
   Genes: (smc03978 or smb20200 or smc02342) or smc00269 or smc00270
   Note: PROTEIN_ASSOCIATION:((tkt2 or cbbT or tkt1) or smc00269 or smc00270);KEGG_RID:R01641;PROTEIN_CLASS:2.2.1.1

6. ATP:D-ribose-5-phosphate pyrophosphotransferase, EC 2.7.6.1
   ATP + ribose-5-phosphate ⇌ AMP + PRPP  (cytosol)
   Genes: smc02686
   Note: PROTEIN_ASSOCIATION:prsA;KEGG_RID:R01049;PROTEIN_CLASS:2.7.6.1

7. D-Ribose-5-phosphate ketol-isomerase, EC 5.3.1.6
   ribose-5-phosphate ⇌ D-Ribulose5-phosphate  (cytosol)
   Genes: (smc01613 or smb20371) or smc00152
   Note: PROTEIN_ASSOCIATION:((rpiB or smb20371) or rpiA);KEGG_RID:R01056;PROTEIN_CLASS:5.3.1.6

8. D-Ribulose-5-phosphate 3-epimerase, EC 5.1.3.1
   D-Ribulose5-phosphate ⇌ D-Xylulose5-phosphate  (cytosol)
   Genes: smc00511 or smb20195
   Note: PROTEIN_ASSOCIATION:(rpe or ppe);KEGG_RID:R01529;PROTEIN_CLASS:5.1.3.1

9. Sedoheptulose-7-phosphate:D-glyceraldehyde-3-phosphate, EC 2.2.1.2
   Glyceraldehyde3-phosphate + Sedoheptulose7-phosphate ⇌ D-fructose-6-phosphate + D-Erythrose4-phosphate  (cytosol)
   Genes: smc02495
   Note: PROTEIN_ASSOCIATION:smc02495;KEGG_RID:R08575;PROTEIN_CLASS:2.2.1.2

10. 6-Phospho-D-gluconate:NADP+ 2-oxidoreductase (decarboxylating), EC 1.1.1.351, 1.1.1.44
   NADP + 6-Phospho-D-gluconate → CO2 + NADPH + D-Ribulose5-phosphate  (cytosol)
   Genes: smc04262
   Note: PROTEIN_ASSOCIATION:gnd;KEGG_RID:R01528;PROTEIN_CLASS:1.1.1.44